AGORA2 Helicobacter pylori GAM119Bi, a genome-scale metabolic model of Helicobacter pylori GAM119Bi: subsystems with one or two reactions
Reactions are grouped by the subsystem they have in other AGORA2 strains.

Chlorocyclohexane and chlorobenzene degradation
1. 2-chloro-2,5-dihydro-5-oxofuran-2-acetate lyase (decyclizing) (2CLDHOFAL)
   2-Chloro-cis,cis-muconate + H+ <-> Hydrochloric Acid + trans-4-Carboxymethylenebut-2-en-4-olide  (cytoplasm)
   Genes: WP_001937348.1 or WP_001937571.1
2. (2R)-2-chloro-2,5-dihydro-5-oxofuran-2-acetate lyase (ring-opening) (2RCDHOFAL)
   2-Chloro-2,5-dihydro-5-oxofuran-2-acetate <-> 3-Chloro-cis,cis-muconate + H+  (cytoplasm)
   Genes: WP_001937571.1 or WP_001937348.1

Ascorbate and aldarate metabolism
1. 2-Dehydro-3-deoxy-L-arabinonate hydro-lyase (2DDPENTHL), EC 4.2.1.43
   2-Dehydro-3-deoxy-L-pentonate -> 2,5-Dioxopentanoate + H2O  (cytoplasm)
   Genes: HMPREF1400_RS09320 or WP_001937494.1

Benzoate degradation
1. 4-oxalocrotonate tautomerase (2HMCOXT), EC 5.3.2.6
   2-Hydroxymuconate <-> 4-Oxalocrotonate  (cytoplasm)
   Genes: HMPREF1400_RS02630

Butanoate metabolism
1. 2-hydroxyglutarate dehydrogenase (2HYDOGDH), EC 1.1.99.2
   2-Oxoglutarate + H+ + NADH <-> 2-hydroxyglutarate + NAD+  (cytoplasm)
   Genes: WP_001936873.1 or HMPREF1400_RS09095

Carbon fixation pathways in prokaryotes
1. 3-Hydroxypropionyl-CoA hydro-lyase (3HPCOAHL)
   3-hydroxypropanoyl-CoA(4-) <-> H2O + acryloyl-CoA(4-)  (cytoplasm)
   Genes: WP_001937642.1 or HMPREF1400_RS10390

Plant polysaccharide degradation
1. UDP-apiose:apigenin 7-O-beta-D-glucoside 2-O-beta-D-apiofuranosyltransferase (ABGAFT)
   Apigenin 7-O-beta-D-glucoside + UDP-apiose <-> Apigenin 7-O-[beta-D-apiosyl-(1->2)-beta-D-glucoside] + H+ + UDP  (cytoplasm)
   Genes: HMPREF1400_RS06585

Atrazine degradation
1. biuret amidohydrolase (BUAMDH)
   Biuret + H2O <-> Allophanate + Ammonium  (cytoplasm)
   Genes: HMPREF1400_RS05190 or WP_001936834.1
2. Biuret amidohydrolase (BURTADH)
   Biuret + H2O + H+ <-> CO2 + Ammonium + Urea  (cytoplasm)
   Genes: HMPREF1400_RS05190 or WP_001936834.1

Transport, extracellular
1. Benzamide diffusion extracellular to periplasm (BZAMtex)
   Benzamide [extracellular] <-> Benzamide [periplasm]

C5-branched dibasic acid metabolism
1. (3S)-citryl-CoA oxaloacetate-lyase (acetyl-CoA-forming) (CCOAOAAL)
   (3S)-Citryl-CoA <-> Acetyl-CoA + H+ + Oxaloacetate  (cytoplasm)
   Genes: WP_033705910.1 or HMPREF1400_RS06525

Oxidative phosphorylation
1. Cytochrome c peroxidase (CCP), EC 1.11.1.5
   2 Ferrocytochrome C + Hydrogen peroxide + 2 H+ -> 2 Ferricytochrome c + 2 H2O  (cytoplasm)
   Genes: WP_025453530.1
2. Inorganic Diphosphatase (PPA), EC 3.6.1.1
   H2O + Diphosphate -> H+ + 2 phosphate  (cytoplasm)
   Genes: WP_001047382.1 or HMPREF1400_RS07020

Squalene and cholesterol synthesis
1. Diphosphomevalonate Decarboxylase, Cytosol (DPMVDc)
   (R)-5-Diphosphomevalonate + ATP -> ADP + CO2 + Isopentenyl diphosphate + phosphate  (cytoplasm)
   Genes: WP_025453490.1
2. (2E,6E)-farnesyl-diphosphate diphosphate-lyase(alpha-farnesene-forming) (FDPDPL)
   Farnesyl diphosphate <-> alpha-Farnesene + Diphosphate  (cytoplasm)
   Genes: HMPREF1400_RS04830 or WP_001936763.1

Methane metabolism
1. alpha,beta-Dihydroxyethyl-TPP:formaldehyde glycolaldehydetransferase (FALDGAT)
   alpha,beta-Dihydroxyethyl-ThDP + formaldehyde <-> glycerone + H+ + Thiamine diphosphate  (cytoplasm)
   Genes: WP_025453475.1
2. D-Xylulose-5-phosphate:formaldehyde glycolaldehydetransferase (X5PGAT)
   formaldehyde + D-xylulose 5-phosphate(2-) <-> glycerone + Glyceraldehyde 3-phosphate  (cytoplasm)
   Genes: WP_025453475.1

tRNA Charging
1. glutamyl-tRNA reductase (GLUTRR), EC 1.2.1.70
   L-Glutamyl-tRNA(Glu) + H+ + NADPH -> L-Glutamate 1-semialdehyde + NADP+ + tRNA (Glu)  (cytoplasm)
   Genes: WP_001937087.1 or HMPREF1400_RS06795
2. Glutamyl-tRNA synthetase (GLUTRS), EC 6.1.1.17
   ATP + L-glutamate + tRNA (Glu) -> AMP + L-Glutamyl-tRNA(Glu) + Diphosphate  (cytoplasm)
   Genes: HMPREF1400_RS05765

Geraniol degradation
1. geranial:NAD+ oxidoreductase (GRNLOR)
   H2O + NAD+ + trans-Citral <-> Geranic acid + 2 H+ + NADH  (cytoplasm)
   Genes: HMPREF1400_RS04050 or WP_001936624.1

Sphingolipid metabolism
1. Sphingomyelin Phosphodiesterase (HMR_0795), EC 3.1.4.12
   H2O + sphingomyelin betaine -> choline phosphate(1-) + N-acylsphingosine + H+  (cytoplasm)
   Genes: HMPREF1400_RS09135

Selenoamino acid metabolism
1. Cystathionine Gamma-Lyase (HMR_7137), EC 4.4.1.1
   H2O + selenomethionine <-> 2-Oxobutanoate + Methaneselenol + Ammonium  (cytoplasm)
   Genes: 1159028.3.339.peg
2. Selanocystathionine Beta-Synthase (SELCYSTS), EC 4.2.1.22
   Selenohomocysteine + L-serine -> H2O + Selenocystathionine  (cytoplasm)
   Genes: HMPREF1400_RS09150

Taurine and hypotaurine metabolism
1. 3-Sulfoalanine Carboxy-Lyase (LCYSTCBOXL), EC 4.1.1.15, 4.1.1.29
   L-cysteate(1-) + H+ -> CO2 + Taurine  (cytoplasm)
   Genes: HMPREF1400_RS05585 or WP_001158541.1
2. L-arginine:taurine amidinotransferase (TAUAT)
   L-arginine + Taurine <-> Ornithine + Taurocyamine  (cytoplasm)
   Genes: HMPREF1400_RS04340 or WP_025453434.1

Histone phosphorylation
1. [Protein]-L-serine epimerase (LSERE)
   Protein serine <-> [Protein]-D-serine  (cytoplasm)
   Genes: HMPREF1400_RS07370 or WP_001937179.1
2. ATP:protein-L-histidine N(pi)-phosphotransferase (PHPT)
   ATP + Protein histidine -> ADP + H+ + Protein N-pros-phosphohistidine  (cytoplasm)
   Genes: WP_025453457.1 or HMPREF1400_RS05135

Limonene and pinene degradation
1. cis-2-Methyl-5-isopropylhexa-2,5-dienal dehydrogenase (MIPHDDH)
   cis-2-Methyl-5-isopropylhexa-2,5-dienal + H2O + NAD+ <-> cis-2-Methyl-5-isopropylhexa-2,5-dienoic acid + 2 H+ + NADH  (cytoplasm)
   Genes: WP_001936624.1 or HMPREF1400_RS04050
2. trans-2-Methyl-5-isopropylhexa-2,5-dienal dehydrogenase (TMIPHDH)
   H2O + NAD+ + trans-2-Methyl-5-isopropylhexa-2,5-dienal <-> 2 H+ + NADH + trans-2-Methyl-5-isopropylhexa-2,5-dienoic acid  (cytoplasm)
   Genes: WP_001936624.1 or HMPREF1400_RS04050

Naphthalene degradation
1. Spore photoproduct lyase (EC 4.1.99.-) (NP2MSUCCS)
   2-Methylnaphthalene + Fumarate -> Naphthyl-2-methyl-succinic acid  (cytoplasm)
   Genes: WP_001936844.1

Cyanoamino acid metabolism
1. (Z)-phenylacetaldehyde-oxime hydro-lyase (PACALDOHL)
   (Z)-Phenylacetaldehyde oxime <-> Benzyl cyanide + H2O  (cytoplasm)
   Genes: WP_001937395.1 or HMPREF1400_RS08745

Isoquinoline alkaloid biosynthesis
1. S-Adenosyl-L-methionine:unsaturated-phospholipid methyltransferase (SALMMT)
   S-Adenosyl-L-methionine + Phospholipid olefinic fatty acid <-> S-Adenosyl-L-homocysteine + H+ + Phospholipid methylene fatty acid  (cytoplasm)
   Genes: HMPREF1400_RS04280

Others
1. Peptide-methionine thioredoxin-disulfide S-oxidoreductase (TRDOXOX)
   H2O + Peptide-L-methionine + Oxidized thioredoxin <-> Peptide-L-methionine (R)-S-oxide + Reduced thioredoxin  (cytoplasm)
   Genes: HMPREF1400_RS03035

Unassigned
1. Isocitrate:NADP+ Oxidoreductase (Decarboxylating) Ec:1.1.1.42 (r0422)
   Isocitrate + NADP+ <-> oxalatosuccinate(3-) + H+ + NADPH  (cytoplasm)
   Genes: HMPREF1400_RS09400
2. Oxalosuccinate:NADP+ Oxidoreductase (Decarboxylating) Ec:1.1.1.42 (r0082)
   oxalatosuccinate(3-) + H+ -> 2-Oxoglutarate + CO2  (cytoplasm)
   Genes: HMPREF1400_RS09400

CoA catabolism
1. ATP:Pantothenate 4-Phosphotransferase (r0679), EC 2.7.1.33
   N-[(R)-pantothenoyl]-L-cysteinate + ATP <-> N-((R)-4-Phosphopantothenoyl)-L-cysteine + ADP + H+  (cytoplasm)
   Genes: WP_025453510.1 or WP_033705888.1 or WP_001937586.1

Bile acid synthesis
1. Alcohol Dehydrogenase Bile Acid Biosynthesis (r0739)
   NAD+ + 5beta-cholestane-3alpha,7alpha,26-triol <-> H+ + NADH + 3alpha,7alpha-dihydroxy-5beta-cholestan-26-al  (cytoplasm)
   Genes: HMPREF1400_RS04575 or HMPREF1400_RS10410 or WP_025453563.1